One subsystem of L_lactis_NZ9000 (DriesClose/Validation-PaRMMoSaHN), a genome-scale metabolic model of an organism or community that the file does not name: 5 reactions and 3 genes.

- CTP + L-Cysteine + 4-phosphopantothenate -> PPi + 2 H+ + CMP + (R)-4'-Phosphopantothenoyl-L-cysteine in the cytosol. (R)-4'-Phosphopantothenate:L-cysteine ligase (EC 6.3.2.5), no gene assigned.
- H+ + (R)-4'-Phosphopantothenoyl-L-cysteine -> CO2 + Phosphopantetheine in the cytosol. N-[(R)-4'-Phosphopantothenoyl]-L-cysteine carboxy-lyase (EC 4.1.1.36), encoded by KDHFCO_02895.
- ATP + Phosphopantetheine <-> PPi + Dephospho-CoA in the cytosol. ATP:pantetheine-4'-phosphate adenylyltransferase (EC 2.7.7.3), encoded by KDHFCO_12700.
- ATP + Dephospho-CoA -> H+ + ADP + CoA in the cytosol. ATP:dephospho-CoA 3'-phosphotransferase (EC 2.7.1.24), encoded by KDHFCO_03350.
- ATP + L-Cysteine + 4-phosphopantothenate -> PPi + 2 H+ + AMP + (R)-4'-Phosphopantothenoyl-L-cysteine in the cytosol. (R)-4'-Phosphopantothenate:L-cysteine ligase (EC 6.3.2.5), no gene assigned.

Subsystem: coenzyme A biosynthesis I (prokaryotic)